# Cardiolipin Biosynthesis CL(18:1(9Z)/22:5(7Z,10Z,13Z,16Z,19Z)/20:3(11Z,14Z,17Z)/18:1(9Z)) (PW299288)

Organism: Mus musculus
Category: Metabolic
Propagated by homology from PW217877

## Summary
Cardiolipin (CL) is an important component of the inner mitochondrial membrane where it constitutes about 20% of the total lipid composition. It is essential for the optimal function of numerous enzymes that are involved in mitochondrial energy metabolism (Wikipedia). Cardiolipin biosynthesis occurs mainly in the mitochondria, but there also exists an alternative synthesis route for CDP-diacylglycerol that takes place in the endoplasmic reticulum. This second route may supplement this pathway. All membrane-localized enzymes are coloured dark green in the image. First, dihydroxyacetone phosphate (or glycerone phosphate) from glycolysis is used by the cytosolic enzyme glycerol-3-phosphate dehydrogenase [NAD(+)] to synthesize sn-glycerol 3-phosphate. Second, the mitochondrial outer membrane enzyme glycerol-3-phosphate acyltransferase esterifies an acyl-group to the sn-1 position of sn-glycerol 3-phosphate to form 1-acyl-sn-glycerol 3-phosphate (lysophosphatidic acid or LPA). Third, the enzyme 1-acyl-sn-glycerol-3-phosphate acyltransferase converts LPA into phosphatidic acid (PA or 1,2-diacyl-sn-glycerol 3-phosphate) by esterifying an acyl-group to the sn-2 position of the glycerol backbone. PA is then transferred to the inner mitochondrial membrane to continue cardiolipin synthesis. Fourth, magnesium-dependent phosphatidate cytidylyltransferase catalyzes the conversion of PA into CDP-diacylglycerol. Fifth, CDP-diacylglycerol--glycerol-3-phosphate 3-phosphatidyltransferase synthesizes phosphatidylglycerophosphate (PGP). Sixth, phosphatidylglycerophosphatase and protein-tyrosine phosphatase dephosphorylates PGP to form phosphatidylglycerol (PG). Last, cardiolipin synthase catalyzes the synthesis of cardiolipin by transferring a phosphatidyl group from a second CDP-diacylglycerol to PG. It requires a divalent metal cation cofactor.

## Reactions among these elements
1. Dihydroxyacetone phosphate + NADH => Glycerol 3-phosphate + NAD; enzyme: Glycerol-3-phosphate dehydrogenase [NAD(+)], cytoplasmic (Gpd1)
2. Oleoyl-CoA + Glycerol 3-phosphate => Coenzyme A + LysoPA(18:1(9Z)/0:0); enzyme: Glycerol-3-phosphate acyltransferase (Gpam), glycerol-3-phosphate acyltransferase
3. LysoPA(18:1(9Z)/0:0) + Clupanodonoyl-CoA => PA(18:1(9Z)/22:5(7Z,10Z,13Z,16Z,19Z)) + Coenzyme A; enzyme: 1-Acyl-sn-glycerol-3-phosphate acyltransferase epsilon (Agpat5)
4. Cytidine triphosphate + PA(18:1(9Z)/22:5(7Z,10Z,13Z,16Z,19Z)) => Pyrophosphate + CDP-DG(18:1(9Z)/22:5(7Z,10Z,13Z,16Z,19Z)); enzyme: Phosphatidate cytidylyltransferase 2 (Cds2)
5. CDP-DG(18:1(9Z)/22:5(7Z,10Z,13Z,16Z,19Z)) + Glycerol 3-phosphate => PGP(18:1(9Z)/22:5(7Z,10Z,13Z,16Z,19Z)) + Cytidine monophosphate; enzyme: CDP-diacylglycerol--glycerol-3-phosphate 3-phosphatidyltransferase, mitochondrial (Pgs1)

## Proteins
Glycerol-3-phosphate dehydrogenase [NAD(+)], cytoplasmic (Gpd1, P13707); Glycerol-3-phosphate dehydrogenase [NAD(+)], cytoplasmic (Gpd1, Q5DTS5); 1-Acyl-sn-glycerol-3-phosphate acyltransferase epsilon (Agpat5, Q9D1E8); 1-acyl-sn-glycerol-3-phosphate acyltransferase epsilon (Agpat5, Q8CGN6); Phosphatidate cytidylyltransferase 2 (Cds2, Q99L43); Phosphatidate cytidylyltransferase 2 (Cds2, Q6NSU1); CDP-diacylglycerol--glycerol-3-phosphate 3-phosphatidyltransferase, mitochondrial (Pgs1, Q8BHF7); CDP-diacylglycerol--glycerol-3-phosphate 3-phosphatidyltransferase, mitochondrial (Pgs1, Q8R4R7); Phosphatidylglycerophosphatase and protein-tyrosine phosphatase 1 (Ptpmt1, Q66GT5); Phosphatidylglycerophosphatase and protein-tyrosine phosphatase 1 (Ptpmt1, Q9D622); Glycerol-3-phosphate acyltransferase; Cardiolipin synthase

## Genes in the diagram
Gpam, Crls1

## Metabolites
CDP-DG(18:1(9Z)/22:5(7Z,10Z,13Z,16Z,19Z)); Clupanodonoyl-CoA; Coenzyme A; Cytidine monophosphate; Cytidine triphosphate; Dihydroxyacetone phosphate; Glycerol 3-phosphate; Hydrogen Ion; LysoPA(18:1(9Z)/0:0); NAD; NADH; Oleoyl-CoA; PA(18:1(9Z)/22:5(7Z,10Z,13Z,16Z,19Z)); PG(16:0/16:0); PGP(18:1(9Z)/22:5(7Z,10Z,13Z,16Z,19Z)); Phosphate; Pyrophosphate; Water